Transport in Homo sapiens (part 40 of 100)
Subsystem of EC_HMR (SysBioChalmers/EnzymeConstrained_humanModels), a genome-scale metabolic model of Homo sapiens. It holds 22879 reactions.
The model file names no subsystems; reactions are grouped by the subsystem or pathway that their identifiers have in BiGG, VMH, KEGG or MetaCyc, so a group may be only a fragment of its pathway.

- 1.87688e-05 prot_P42765 [peroxisome] + pmet_HMR_3408 [mitochondria] → 9 acetyl-CoA [mitochondria] + 7 FADH2 [mitochondria] + 8 H+ [mitochondria] + 8 NADH [mitochondria]. (No10), no gene assigned.
- 2.86369e-08 prot_Q9H845 [peroxisome] + pmet_HMR_3408 [mitochondria] → 9 acetyl-CoA [mitochondria] + 7 FADH2 [mitochondria] + 8 H+ [mitochondria] + 8 NADH [mitochondria]. (No11), no gene assigned.
- 1.87688e-05 prot_P09110 [peroxisome] + pmet_HMR_3409 [mitochondria] → 9 acetyl-CoA [mitochondria] + 6 FADH2 [mitochondria] + 8 H+ [mitochondria] + 8 NADH [mitochondria]. (No1), no gene assigned.
- 1.34745e-05 prot_Q99714 [peroxisome] + pmet_HMR_3409 [mitochondria] → 9 acetyl-CoA [mitochondria] + 6 FADH2 [mitochondria] + 8 H+ [mitochondria] + 8 NADH [mitochondria]. (No2), no gene assigned.
- 6.82501e-06 prot_P49748 [peroxisome] + pmet_HMR_3409 [mitochondria] → 9 acetyl-CoA [mitochondria] + 6 FADH2 [mitochondria] + 8 H+ [mitochondria] + 8 NADH [mitochondria]. (No3), no gene assigned.
- 6.62933e-06 prot_P40939 [peroxisome] + pmet_HMR_3409 [mitochondria] → 9 acetyl-CoA [mitochondria] + 6 FADH2 [mitochondria] + 8 H+ [mitochondria] + 8 NADH [mitochondria]. (No4), no gene assigned.
- 0.000123457 prot_P28330 [peroxisome] + pmet_HMR_3409 [mitochondria] → 9 acetyl-CoA [mitochondria] + 6 FADH2 [mitochondria] + 8 H+ [mitochondria] + 8 NADH [mitochondria]. (No5), no gene assigned.
- 1.44676e-05 prot_P11310 [peroxisome] + pmet_HMR_3409 [mitochondria] → 9 acetyl-CoA [mitochondria] + 6 FADH2 [mitochondria] + 8 H+ [mitochondria] + 8 NADH [mitochondria]. (No6), no gene assigned.
- 4.90167e-08 prot_P30084 [peroxisome] + pmet_HMR_3409 [mitochondria] → 9 acetyl-CoA [mitochondria] + 6 FADH2 [mitochondria] + 8 H+ [mitochondria] + 8 NADH [mitochondria]. (No7), no gene assigned.
- 1.87688e-05 prot_P55084 [peroxisome] + pmet_HMR_3409 [mitochondria] → 9 acetyl-CoA [mitochondria] + 6 FADH2 [mitochondria] + 8 H+ [mitochondria] + 8 NADH [mitochondria]. (No8), no gene assigned.
- 1.52877e-07 prot_Q16836 [peroxisome] + pmet_HMR_3409 [mitochondria] → 9 acetyl-CoA [mitochondria] + 6 FADH2 [mitochondria] + 8 H+ [mitochondria] + 8 NADH [mitochondria]. (No9), no gene assigned.
- 1.87688e-05 prot_P42765 [peroxisome] + pmet_HMR_3409 [mitochondria] → 9 acetyl-CoA [mitochondria] + 6 FADH2 [mitochondria] + 8 H+ [mitochondria] + 8 NADH [mitochondria]. (No10), no gene assigned.
- 2.86369e-08 prot_Q9H845 [peroxisome] + pmet_HMR_3409 [mitochondria] → 9 acetyl-CoA [mitochondria] + 6 FADH2 [mitochondria] + 8 H+ [mitochondria] + 8 NADH [mitochondria]. (No11), no gene assigned.
- 1.87688e-05 prot_P09110 [peroxisome] + pmet_HMR_3411 [mitochondria] → 10 acetyl-CoA [mitochondria] + 8 FADH2 [mitochondria] + 9 H+ [mitochondria] + 9 NADH [mitochondria]. (No1), no gene assigned.
- 1.34745e-05 prot_Q99714 [peroxisome] + pmet_HMR_3411 [mitochondria] → 10 acetyl-CoA [mitochondria] + 8 FADH2 [mitochondria] + 9 H+ [mitochondria] + 9 NADH [mitochondria]. (No2), no gene assigned.
- 6.82501e-06 prot_P49748 [peroxisome] + pmet_HMR_3411 [mitochondria] → 10 acetyl-CoA [mitochondria] + 8 FADH2 [mitochondria] + 9 H+ [mitochondria] + 9 NADH [mitochondria]. (No3), no gene assigned.
- 6.62933e-06 prot_P40939 [peroxisome] + pmet_HMR_3411 [mitochondria] → 10 acetyl-CoA [mitochondria] + 8 FADH2 [mitochondria] + 9 H+ [mitochondria] + 9 NADH [mitochondria]. (No4), no gene assigned.
- 0.000123457 prot_P28330 [peroxisome] + pmet_HMR_3411 [mitochondria] → 10 acetyl-CoA [mitochondria] + 8 FADH2 [mitochondria] + 9 H+ [mitochondria] + 9 NADH [mitochondria]. (No5), no gene assigned.
- 1.44676e-05 prot_P11310 [peroxisome] + pmet_HMR_3411 [mitochondria] → 10 acetyl-CoA [mitochondria] + 8 FADH2 [mitochondria] + 9 H+ [mitochondria] + 9 NADH [mitochondria]. (No6), no gene assigned.
- 4.90167e-08 prot_P30084 [peroxisome] + pmet_HMR_3411 [mitochondria] → 10 acetyl-CoA [mitochondria] + 8 FADH2 [mitochondria] + 9 H+ [mitochondria] + 9 NADH [mitochondria]. (No7), no gene assigned.
- 1.87688e-05 prot_P55084 [peroxisome] + pmet_HMR_3411 [mitochondria] → 10 acetyl-CoA [mitochondria] + 8 FADH2 [mitochondria] + 9 H+ [mitochondria] + 9 NADH [mitochondria]. (No8), no gene assigned.
- 1.52877e-07 prot_Q16836 [peroxisome] + pmet_HMR_3411 [mitochondria] → 10 acetyl-CoA [mitochondria] + 8 FADH2 [mitochondria] + 9 H+ [mitochondria] + 9 NADH [mitochondria]. (No9), no gene assigned.
- 1.87688e-05 prot_P42765 [peroxisome] + pmet_HMR_3411 [mitochondria] → 10 acetyl-CoA [mitochondria] + 8 FADH2 [mitochondria] + 9 H+ [mitochondria] + 9 NADH [mitochondria]. (No10), no gene assigned.
- 2.86369e-08 prot_Q9H845 [peroxisome] + pmet_HMR_3411 [mitochondria] → 10 acetyl-CoA [mitochondria] + 8 FADH2 [mitochondria] + 9 H+ [mitochondria] + 9 NADH [mitochondria]. (No11), no gene assigned.
- 1.87688e-05 prot_P09110 [peroxisome] + pmet_HMR_3413 [mitochondria] → 10 acetyl-CoA [mitochondria] + 7 FADH2 [mitochondria] + 9 H+ [mitochondria] + 9 NADH [mitochondria]. (No1), no gene assigned.
- 1.34745e-05 prot_Q99714 [peroxisome] + pmet_HMR_3413 [mitochondria] → 10 acetyl-CoA [mitochondria] + 7 FADH2 [mitochondria] + 9 H+ [mitochondria] + 9 NADH [mitochondria]. (No2), no gene assigned.
- 6.82501e-06 prot_P49748 [peroxisome] + pmet_HMR_3413 [mitochondria] → 10 acetyl-CoA [mitochondria] + 7 FADH2 [mitochondria] + 9 H+ [mitochondria] + 9 NADH [mitochondria]. (No3), no gene assigned.
- 6.62933e-06 prot_P40939 [peroxisome] + pmet_HMR_3413 [mitochondria] → 10 acetyl-CoA [mitochondria] + 7 FADH2 [mitochondria] + 9 H+ [mitochondria] + 9 NADH [mitochondria]. (No4), no gene assigned.
- 0.000123457 prot_P28330 [peroxisome] + pmet_HMR_3413 [mitochondria] → 10 acetyl-CoA [mitochondria] + 7 FADH2 [mitochondria] + 9 H+ [mitochondria] + 9 NADH [mitochondria]. (No5), no gene assigned.
- 1.44676e-05 prot_P11310 [peroxisome] + pmet_HMR_3413 [mitochondria] → 10 acetyl-CoA [mitochondria] + 7 FADH2 [mitochondria] + 9 H+ [mitochondria] + 9 NADH [mitochondria]. (No6), no gene assigned.
- 4.90167e-08 prot_P30084 [peroxisome] + pmet_HMR_3413 [mitochondria] → 10 acetyl-CoA [mitochondria] + 7 FADH2 [mitochondria] + 9 H+ [mitochondria] + 9 NADH [mitochondria]. (No7), no gene assigned.
- 1.87688e-05 prot_P55084 [peroxisome] + pmet_HMR_3413 [mitochondria] → 10 acetyl-CoA [mitochondria] + 7 FADH2 [mitochondria] + 9 H+ [mitochondria] + 9 NADH [mitochondria]. (No8), no gene assigned.
- 1.52877e-07 prot_Q16836 [peroxisome] + pmet_HMR_3413 [mitochondria] → 10 acetyl-CoA [mitochondria] + 7 FADH2 [mitochondria] + 9 H+ [mitochondria] + 9 NADH [mitochondria]. (No9), no gene assigned.
- 1.87688e-05 prot_P42765 [peroxisome] + pmet_HMR_3413 [mitochondria] → 10 acetyl-CoA [mitochondria] + 7 FADH2 [mitochondria] + 9 H+ [mitochondria] + 9 NADH [mitochondria]. (No10), no gene assigned.
- 2.86369e-08 prot_Q9H845 [peroxisome] + pmet_HMR_3413 [mitochondria] → 10 acetyl-CoA [mitochondria] + 7 FADH2 [mitochondria] + 9 H+ [mitochondria] + 9 NADH [mitochondria]. (No11), no gene assigned.
- 1.87688e-05 prot_P09110 [peroxisome] + pmet_HMR_3414 [mitochondria] → 10 acetyl-CoA [mitochondria] + 6 FADH2 [mitochondria] + 9 H+ [mitochondria] + 9 NADH [mitochondria]. (No1), no gene assigned.
- 1.34745e-05 prot_Q99714 [peroxisome] + pmet_HMR_3414 [mitochondria] → 10 acetyl-CoA [mitochondria] + 6 FADH2 [mitochondria] + 9 H+ [mitochondria] + 9 NADH [mitochondria]. (No2), no gene assigned.
- 6.82501e-06 prot_P49748 [peroxisome] + pmet_HMR_3414 [mitochondria] → 10 acetyl-CoA [mitochondria] + 6 FADH2 [mitochondria] + 9 H+ [mitochondria] + 9 NADH [mitochondria]. (No3), no gene assigned.
- 6.62933e-06 prot_P40939 [peroxisome] + pmet_HMR_3414 [mitochondria] → 10 acetyl-CoA [mitochondria] + 6 FADH2 [mitochondria] + 9 H+ [mitochondria] + 9 NADH [mitochondria]. (No4), no gene assigned.
- 0.000123457 prot_P28330 [peroxisome] + pmet_HMR_3414 [mitochondria] → 10 acetyl-CoA [mitochondria] + 6 FADH2 [mitochondria] + 9 H+ [mitochondria] + 9 NADH [mitochondria]. (No5), no gene assigned.
- 1.44676e-05 prot_P11310 [peroxisome] + pmet_HMR_3414 [mitochondria] → 10 acetyl-CoA [mitochondria] + 6 FADH2 [mitochondria] + 9 H+ [mitochondria] + 9 NADH [mitochondria]. (No6), no gene assigned.
- 4.90167e-08 prot_P30084 [peroxisome] + pmet_HMR_3414 [mitochondria] → 10 acetyl-CoA [mitochondria] + 6 FADH2 [mitochondria] + 9 H+ [mitochondria] + 9 NADH [mitochondria]. (No7), no gene assigned.
- 1.87688e-05 prot_P55084 [peroxisome] + pmet_HMR_3414 [mitochondria] → 10 acetyl-CoA [mitochondria] + 6 FADH2 [mitochondria] + 9 H+ [mitochondria] + 9 NADH [mitochondria]. (No8), no gene assigned.
- 1.52877e-07 prot_Q16836 [peroxisome] + pmet_HMR_3414 [mitochondria] → 10 acetyl-CoA [mitochondria] + 6 FADH2 [mitochondria] + 9 H+ [mitochondria] + 9 NADH [mitochondria]. (No9), no gene assigned.
- 1.87688e-05 prot_P42765 [peroxisome] + pmet_HMR_3414 [mitochondria] → 10 acetyl-CoA [mitochondria] + 6 FADH2 [mitochondria] + 9 H+ [mitochondria] + 9 NADH [mitochondria]. (No10), no gene assigned.
- 2.86369e-08 prot_Q9H845 [peroxisome] + pmet_HMR_3414 [mitochondria] → 10 acetyl-CoA [mitochondria] + 6 FADH2 [mitochondria] + 9 H+ [mitochondria] + 9 NADH [mitochondria]. (No11), no gene assigned.
- 1.87688e-05 prot_P09110 [peroxisome] + pmet_HMR_3416 [mitochondria] → 11 acetyl-CoA [mitochondria] + 9 FADH2 [mitochondria] + 10 H+ [mitochondria] + 10 NADH [mitochondria]. (No1), no gene assigned.
- 1.34745e-05 prot_Q99714 [peroxisome] + pmet_HMR_3416 [mitochondria] → 11 acetyl-CoA [mitochondria] + 9 FADH2 [mitochondria] + 10 H+ [mitochondria] + 10 NADH [mitochondria]. (No2), no gene assigned.
- 6.82501e-06 prot_P49748 [peroxisome] + pmet_HMR_3416 [mitochondria] → 11 acetyl-CoA [mitochondria] + 9 FADH2 [mitochondria] + 10 H+ [mitochondria] + 10 NADH [mitochondria]. (No3), no gene assigned.
- 6.62933e-06 prot_P40939 [peroxisome] + pmet_HMR_3416 [mitochondria] → 11 acetyl-CoA [mitochondria] + 9 FADH2 [mitochondria] + 10 H+ [mitochondria] + 10 NADH [mitochondria]. (No4), no gene assigned.
- 0.000123457 prot_P28330 [peroxisome] + pmet_HMR_3416 [mitochondria] → 11 acetyl-CoA [mitochondria] + 9 FADH2 [mitochondria] + 10 H+ [mitochondria] + 10 NADH [mitochondria]. (No5), no gene assigned.
- 1.44676e-05 prot_P11310 [peroxisome] + pmet_HMR_3416 [mitochondria] → 11 acetyl-CoA [mitochondria] + 9 FADH2 [mitochondria] + 10 H+ [mitochondria] + 10 NADH [mitochondria]. (No6), no gene assigned.
- 4.90167e-08 prot_P30084 [peroxisome] + pmet_HMR_3416 [mitochondria] → 11 acetyl-CoA [mitochondria] + 9 FADH2 [mitochondria] + 10 H+ [mitochondria] + 10 NADH [mitochondria]. (No7), no gene assigned.
- 1.87688e-05 prot_P55084 [peroxisome] + pmet_HMR_3416 [mitochondria] → 11 acetyl-CoA [mitochondria] + 9 FADH2 [mitochondria] + 10 H+ [mitochondria] + 10 NADH [mitochondria]. (No8), no gene assigned.
- 1.52877e-07 prot_Q16836 [peroxisome] + pmet_HMR_3416 [mitochondria] → 11 acetyl-CoA [mitochondria] + 9 FADH2 [mitochondria] + 10 H+ [mitochondria] + 10 NADH [mitochondria]. (No9), no gene assigned.
- 1.87688e-05 prot_P42765 [peroxisome] + pmet_HMR_3416 [mitochondria] → 11 acetyl-CoA [mitochondria] + 9 FADH2 [mitochondria] + 10 H+ [mitochondria] + 10 NADH [mitochondria]. (No10), no gene assigned.
- 2.86369e-08 prot_Q9H845 [peroxisome] + pmet_HMR_3416 [mitochondria] → 11 acetyl-CoA [mitochondria] + 9 FADH2 [mitochondria] + 10 H+ [mitochondria] + 10 NADH [mitochondria]. (No11), no gene assigned.
- 1.87688e-05 prot_P09110 [peroxisome] + pmet_HMR_3421 [mitochondria] → 11 acetyl-CoA [mitochondria] + 6 FADH2 [mitochondria] + 10 H+ [mitochondria] + 10 NADH [mitochondria]. (No1), no gene assigned.
- 1.34745e-05 prot_Q99714 [peroxisome] + pmet_HMR_3421 [mitochondria] → 11 acetyl-CoA [mitochondria] + 6 FADH2 [mitochondria] + 10 H+ [mitochondria] + 10 NADH [mitochondria]. (No2), no gene assigned.
- 6.82501e-06 prot_P49748 [peroxisome] + pmet_HMR_3421 [mitochondria] → 11 acetyl-CoA [mitochondria] + 6 FADH2 [mitochondria] + 10 H+ [mitochondria] + 10 NADH [mitochondria]. (No3), no gene assigned.
- 6.62933e-06 prot_P40939 [peroxisome] + pmet_HMR_3421 [mitochondria] → 11 acetyl-CoA [mitochondria] + 6 FADH2 [mitochondria] + 10 H+ [mitochondria] + 10 NADH [mitochondria]. (No4), no gene assigned.
- 0.000123457 prot_P28330 [peroxisome] + pmet_HMR_3421 [mitochondria] → 11 acetyl-CoA [mitochondria] + 6 FADH2 [mitochondria] + 10 H+ [mitochondria] + 10 NADH [mitochondria]. (No5), no gene assigned.
- 1.44676e-05 prot_P11310 [peroxisome] + pmet_HMR_3421 [mitochondria] → 11 acetyl-CoA [mitochondria] + 6 FADH2 [mitochondria] + 10 H+ [mitochondria] + 10 NADH [mitochondria]. (No6), no gene assigned.
- 4.90167e-08 prot_P30084 [peroxisome] + pmet_HMR_3421 [mitochondria] → 11 acetyl-CoA [mitochondria] + 6 FADH2 [mitochondria] + 10 H+ [mitochondria] + 10 NADH [mitochondria]. (No7), no gene assigned.
- 1.87688e-05 prot_P55084 [peroxisome] + pmet_HMR_3421 [mitochondria] → 11 acetyl-CoA [mitochondria] + 6 FADH2 [mitochondria] + 10 H+ [mitochondria] + 10 NADH [mitochondria]. (No8), no gene assigned.
- 1.52877e-07 prot_Q16836 [peroxisome] + pmet_HMR_3421 [mitochondria] → 11 acetyl-CoA [mitochondria] + 6 FADH2 [mitochondria] + 10 H+ [mitochondria] + 10 NADH [mitochondria]. (No9), no gene assigned.
- 1.87688e-05 prot_P42765 [peroxisome] + pmet_HMR_3421 [mitochondria] → 11 acetyl-CoA [mitochondria] + 6 FADH2 [mitochondria] + 10 H+ [mitochondria] + 10 NADH [mitochondria]. (No10), no gene assigned.
- 2.86369e-08 prot_Q9H845 [peroxisome] + pmet_HMR_3421 [mitochondria] → 11 acetyl-CoA [mitochondria] + 6 FADH2 [mitochondria] + 10 H+ [mitochondria] + 10 NADH [mitochondria]. (No11), no gene assigned.
- 1.87688e-05 prot_P09110 [peroxisome] + pmet_HMR_3422 [mitochondria] → 11 acetyl-CoA [mitochondria] + 5 FADH2 [mitochondria] + 10 H+ [mitochondria] + 10 NADH [mitochondria]. (No1), no gene assigned.
- 1.34745e-05 prot_Q99714 [peroxisome] + pmet_HMR_3422 [mitochondria] → 11 acetyl-CoA [mitochondria] + 5 FADH2 [mitochondria] + 10 H+ [mitochondria] + 10 NADH [mitochondria]. (No2), no gene assigned.
- 6.82501e-06 prot_P49748 [peroxisome] + pmet_HMR_3422 [mitochondria] → 11 acetyl-CoA [mitochondria] + 5 FADH2 [mitochondria] + 10 H+ [mitochondria] + 10 NADH [mitochondria]. (No3), no gene assigned.
- 6.62933e-06 prot_P40939 [peroxisome] + pmet_HMR_3422 [mitochondria] → 11 acetyl-CoA [mitochondria] + 5 FADH2 [mitochondria] + 10 H+ [mitochondria] + 10 NADH [mitochondria]. (No4), no gene assigned.
- 0.000123457 prot_P28330 [peroxisome] + pmet_HMR_3422 [mitochondria] → 11 acetyl-CoA [mitochondria] + 5 FADH2 [mitochondria] + 10 H+ [mitochondria] + 10 NADH [mitochondria]. (No5), no gene assigned.
- 1.44676e-05 prot_P11310 [peroxisome] + pmet_HMR_3422 [mitochondria] → 11 acetyl-CoA [mitochondria] + 5 FADH2 [mitochondria] + 10 H+ [mitochondria] + 10 NADH [mitochondria]. (No6), no gene assigned.
- 4.90167e-08 prot_P30084 [peroxisome] + pmet_HMR_3422 [mitochondria] → 11 acetyl-CoA [mitochondria] + 5 FADH2 [mitochondria] + 10 H+ [mitochondria] + 10 NADH [mitochondria]. (No7), no gene assigned.
- 1.87688e-05 prot_P55084 [peroxisome] + pmet_HMR_3422 [mitochondria] → 11 acetyl-CoA [mitochondria] + 5 FADH2 [mitochondria] + 10 H+ [mitochondria] + 10 NADH [mitochondria]. (No8), no gene assigned.
- 1.52877e-07 prot_Q16836 [peroxisome] + pmet_HMR_3422 [mitochondria] → 11 acetyl-CoA [mitochondria] + 5 FADH2 [mitochondria] + 10 H+ [mitochondria] + 10 NADH [mitochondria]. (No9), no gene assigned.
- 1.87688e-05 prot_P42765 [peroxisome] + pmet_HMR_3422 [mitochondria] → 11 acetyl-CoA [mitochondria] + 5 FADH2 [mitochondria] + 10 H+ [mitochondria] + 10 NADH [mitochondria]. (No10), no gene assigned.
- 2.86369e-08 prot_Q9H845 [peroxisome] + pmet_HMR_3422 [mitochondria] → 11 acetyl-CoA [mitochondria] + 5 FADH2 [mitochondria] + 10 H+ [mitochondria] + 10 NADH [mitochondria]. (No11), no gene assigned.
- 1.87688e-05 prot_P09110 [peroxisome] + pmet_HMR_3423 [mitochondria] → 10 acetyl-CoA [mitochondria] + 7 FADH2 [mitochondria] + 9 H+ [mitochondria] + 9 NADH [mitochondria]. (No1), no gene assigned.
- 1.34745e-05 prot_Q99714 [peroxisome] + pmet_HMR_3423 [mitochondria] → 10 acetyl-CoA [mitochondria] + 7 FADH2 [mitochondria] + 9 H+ [mitochondria] + 9 NADH [mitochondria]. (No2), no gene assigned.
- 6.82501e-06 prot_P49748 [peroxisome] + pmet_HMR_3423 [mitochondria] → 10 acetyl-CoA [mitochondria] + 7 FADH2 [mitochondria] + 9 H+ [mitochondria] + 9 NADH [mitochondria]. (No3), no gene assigned.
- 6.62933e-06 prot_P40939 [peroxisome] + pmet_HMR_3423 [mitochondria] → 10 acetyl-CoA [mitochondria] + 7 FADH2 [mitochondria] + 9 H+ [mitochondria] + 9 NADH [mitochondria]. (No4), no gene assigned.
- 0.000123457 prot_P28330 [peroxisome] + pmet_HMR_3423 [mitochondria] → 10 acetyl-CoA [mitochondria] + 7 FADH2 [mitochondria] + 9 H+ [mitochondria] + 9 NADH [mitochondria]. (No5), no gene assigned.
- 1.44676e-05 prot_P11310 [peroxisome] + pmet_HMR_3423 [mitochondria] → 10 acetyl-CoA [mitochondria] + 7 FADH2 [mitochondria] + 9 H+ [mitochondria] + 9 NADH [mitochondria]. (No6), no gene assigned.
- 4.90167e-08 prot_P30084 [peroxisome] + pmet_HMR_3423 [mitochondria] → 10 acetyl-CoA [mitochondria] + 7 FADH2 [mitochondria] + 9 H+ [mitochondria] + 9 NADH [mitochondria]. (No7), no gene assigned.
- 1.87688e-05 prot_P55084 [peroxisome] + pmet_HMR_3423 [mitochondria] → 10 acetyl-CoA [mitochondria] + 7 FADH2 [mitochondria] + 9 H+ [mitochondria] + 9 NADH [mitochondria]. (No8), no gene assigned.
- 1.52877e-07 prot_Q16836 [peroxisome] + pmet_HMR_3423 [mitochondria] → 10 acetyl-CoA [mitochondria] + 7 FADH2 [mitochondria] + 9 H+ [mitochondria] + 9 NADH [mitochondria]. (No9), no gene assigned.
- 1.87688e-05 prot_P42765 [peroxisome] + pmet_HMR_3423 [mitochondria] → 10 acetyl-CoA [mitochondria] + 7 FADH2 [mitochondria] + 9 H+ [mitochondria] + 9 NADH [mitochondria]. (No10), no gene assigned.
- 2.86369e-08 prot_Q9H845 [peroxisome] + pmet_HMR_3423 [mitochondria] → 10 acetyl-CoA [mitochondria] + 7 FADH2 [mitochondria] + 9 H+ [mitochondria] + 9 NADH [mitochondria]. (No11), no gene assigned.
- 1.87688e-05 prot_P09110 [peroxisome] + pmet_HMR_3424 [mitochondria] → 11 acetyl-CoA [mitochondria] + 8 FADH2 [mitochondria] + 10 H+ [mitochondria] + 10 NADH [mitochondria]. (No1), no gene assigned.
- 1.34745e-05 prot_Q99714 [peroxisome] + pmet_HMR_3424 [mitochondria] → 11 acetyl-CoA [mitochondria] + 8 FADH2 [mitochondria] + 10 H+ [mitochondria] + 10 NADH [mitochondria]. (No2), no gene assigned.
- 6.82501e-06 prot_P49748 [peroxisome] + pmet_HMR_3424 [mitochondria] → 11 acetyl-CoA [mitochondria] + 8 FADH2 [mitochondria] + 10 H+ [mitochondria] + 10 NADH [mitochondria]. (No3), no gene assigned.
- 6.62933e-06 prot_P40939 [peroxisome] + pmet_HMR_3424 [mitochondria] → 11 acetyl-CoA [mitochondria] + 8 FADH2 [mitochondria] + 10 H+ [mitochondria] + 10 NADH [mitochondria]. (No4), no gene assigned.
- 0.000123457 prot_P28330 [peroxisome] + pmet_HMR_3424 [mitochondria] → 11 acetyl-CoA [mitochondria] + 8 FADH2 [mitochondria] + 10 H+ [mitochondria] + 10 NADH [mitochondria]. (No5), no gene assigned.
- 1.44676e-05 prot_P11310 [peroxisome] + pmet_HMR_3424 [mitochondria] → 11 acetyl-CoA [mitochondria] + 8 FADH2 [mitochondria] + 10 H+ [mitochondria] + 10 NADH [mitochondria]. (No6), no gene assigned.
- 4.90167e-08 prot_P30084 [peroxisome] + pmet_HMR_3424 [mitochondria] → 11 acetyl-CoA [mitochondria] + 8 FADH2 [mitochondria] + 10 H+ [mitochondria] + 10 NADH [mitochondria]. (No7), no gene assigned.
- 1.87688e-05 prot_P55084 [peroxisome] + pmet_HMR_3424 [mitochondria] → 11 acetyl-CoA [mitochondria] + 8 FADH2 [mitochondria] + 10 H+ [mitochondria] + 10 NADH [mitochondria]. (No8), no gene assigned.
- 1.52877e-07 prot_Q16836 [peroxisome] + pmet_HMR_3424 [mitochondria] → 11 acetyl-CoA [mitochondria] + 8 FADH2 [mitochondria] + 10 H+ [mitochondria] + 10 NADH [mitochondria]. (No9), no gene assigned.
- 1.87688e-05 prot_P42765 [peroxisome] + pmet_HMR_3424 [mitochondria] → 11 acetyl-CoA [mitochondria] + 8 FADH2 [mitochondria] + 10 H+ [mitochondria] + 10 NADH [mitochondria]. (No10), no gene assigned.
- 2.86369e-08 prot_Q9H845 [peroxisome] + pmet_HMR_3424 [mitochondria] → 11 acetyl-CoA [mitochondria] + 8 FADH2 [mitochondria] + 10 H+ [mitochondria] + 10 NADH [mitochondria]. (No11), no gene assigned.
- 1.87688e-05 prot_P09110 [peroxisome] + pmet_HMR_3425 [mitochondria] → 11 acetyl-CoA [mitochondria] + 7 FADH2 [mitochondria] + 10 H+ [mitochondria] + 10 NADH [mitochondria]. (No1), no gene assigned.
- 1.34745e-05 prot_Q99714 [peroxisome] + pmet_HMR_3425 [mitochondria] → 11 acetyl-CoA [mitochondria] + 7 FADH2 [mitochondria] + 10 H+ [mitochondria] + 10 NADH [mitochondria]. (No2), no gene assigned.
- 6.82501e-06 prot_P49748 [peroxisome] + pmet_HMR_3425 [mitochondria] → 11 acetyl-CoA [mitochondria] + 7 FADH2 [mitochondria] + 10 H+ [mitochondria] + 10 NADH [mitochondria]. (No3), no gene assigned.
- 6.62933e-06 prot_P40939 [peroxisome] + pmet_HMR_3425 [mitochondria] → 11 acetyl-CoA [mitochondria] + 7 FADH2 [mitochondria] + 10 H+ [mitochondria] + 10 NADH [mitochondria]. (No4), no gene assigned.
- 0.000123457 prot_P28330 [peroxisome] + pmet_HMR_3425 [mitochondria] → 11 acetyl-CoA [mitochondria] + 7 FADH2 [mitochondria] + 10 H+ [mitochondria] + 10 NADH [mitochondria]. (No5), no gene assigned.
- 1.44676e-05 prot_P11310 [peroxisome] + pmet_HMR_3425 [mitochondria] → 11 acetyl-CoA [mitochondria] + 7 FADH2 [mitochondria] + 10 H+ [mitochondria] + 10 NADH [mitochondria]. (No6), no gene assigned.
- 4.90167e-08 prot_P30084 [peroxisome] + pmet_HMR_3425 [mitochondria] → 11 acetyl-CoA [mitochondria] + 7 FADH2 [mitochondria] + 10 H+ [mitochondria] + 10 NADH [mitochondria]. (No7), no gene assigned.
- 1.87688e-05 prot_P55084 [peroxisome] + pmet_HMR_3425 [mitochondria] → 11 acetyl-CoA [mitochondria] + 7 FADH2 [mitochondria] + 10 H+ [mitochondria] + 10 NADH [mitochondria]. (No8), no gene assigned.
- 1.52877e-07 prot_Q16836 [peroxisome] + pmet_HMR_3425 [mitochondria] → 11 acetyl-CoA [mitochondria] + 7 FADH2 [mitochondria] + 10 H+ [mitochondria] + 10 NADH [mitochondria]. (No9), no gene assigned.
- 1.87688e-05 prot_P42765 [peroxisome] + pmet_HMR_3425 [mitochondria] → 11 acetyl-CoA [mitochondria] + 7 FADH2 [mitochondria] + 10 H+ [mitochondria] + 10 NADH [mitochondria]. (No10), no gene assigned.
- 2.86369e-08 prot_Q9H845 [peroxisome] + pmet_HMR_3425 [mitochondria] → 11 acetyl-CoA [mitochondria] + 7 FADH2 [mitochondria] + 10 H+ [mitochondria] + 10 NADH [mitochondria]. (No11), no gene assigned.
- 1.87688e-05 prot_P09110 [peroxisome] + pmet_HMR_3426 [mitochondria] → 9 acetyl-CoA [mitochondria] + 5 FADH2 [mitochondria] + 8 H+ [mitochondria] + 8 NADH [mitochondria]. (No1), no gene assigned.
- 1.34745e-05 prot_Q99714 [peroxisome] + pmet_HMR_3426 [mitochondria] → 9 acetyl-CoA [mitochondria] + 5 FADH2 [mitochondria] + 8 H+ [mitochondria] + 8 NADH [mitochondria]. (No2), no gene assigned.
- 6.82501e-06 prot_P49748 [peroxisome] + pmet_HMR_3426 [mitochondria] → 9 acetyl-CoA [mitochondria] + 5 FADH2 [mitochondria] + 8 H+ [mitochondria] + 8 NADH [mitochondria]. (No3), no gene assigned.
- 6.62933e-06 prot_P40939 [peroxisome] + pmet_HMR_3426 [mitochondria] → 9 acetyl-CoA [mitochondria] + 5 FADH2 [mitochondria] + 8 H+ [mitochondria] + 8 NADH [mitochondria]. (No4), no gene assigned.
- 0.000123457 prot_P28330 [peroxisome] + pmet_HMR_3426 [mitochondria] → 9 acetyl-CoA [mitochondria] + 5 FADH2 [mitochondria] + 8 H+ [mitochondria] + 8 NADH [mitochondria]. (No5), no gene assigned.
- 1.44676e-05 prot_P11310 [peroxisome] + pmet_HMR_3426 [mitochondria] → 9 acetyl-CoA [mitochondria] + 5 FADH2 [mitochondria] + 8 H+ [mitochondria] + 8 NADH [mitochondria]. (No6), no gene assigned.
- 4.90167e-08 prot_P30084 [peroxisome] + pmet_HMR_3426 [mitochondria] → 9 acetyl-CoA [mitochondria] + 5 FADH2 [mitochondria] + 8 H+ [mitochondria] + 8 NADH [mitochondria]. (No7), no gene assigned.
- 1.87688e-05 prot_P55084 [peroxisome] + pmet_HMR_3426 [mitochondria] → 9 acetyl-CoA [mitochondria] + 5 FADH2 [mitochondria] + 8 H+ [mitochondria] + 8 NADH [mitochondria]. (No8), no gene assigned.
- 1.52877e-07 prot_Q16836 [peroxisome] + pmet_HMR_3426 [mitochondria] → 9 acetyl-CoA [mitochondria] + 5 FADH2 [mitochondria] + 8 H+ [mitochondria] + 8 NADH [mitochondria]. (No9), no gene assigned.
- 1.87688e-05 prot_P42765 [peroxisome] + pmet_HMR_3426 [mitochondria] → 9 acetyl-CoA [mitochondria] + 5 FADH2 [mitochondria] + 8 H+ [mitochondria] + 8 NADH [mitochondria]. (No10), no gene assigned.
- 2.86369e-08 prot_Q9H845 [peroxisome] + pmet_HMR_3426 [mitochondria] → 9 acetyl-CoA [mitochondria] + 5 FADH2 [mitochondria] + 8 H+ [mitochondria] + 8 NADH [mitochondria]. (No11), no gene assigned.
- 1.87688e-05 prot_P09110 [peroxisome] + pmet_HMR_9719 [mitochondria] → 9 acetyl-CoA [mitochondria] + 4 FADH2 [mitochondria] + 8 H+ [mitochondria] + 8 NADH [mitochondria]. (No1), no gene assigned.
- 1.34745e-05 prot_Q99714 [peroxisome] + pmet_HMR_9719 [mitochondria] → 9 acetyl-CoA [mitochondria] + 4 FADH2 [mitochondria] + 8 H+ [mitochondria] + 8 NADH [mitochondria]. (No2), no gene assigned.
- 6.82501e-06 prot_P49748 [peroxisome] + pmet_HMR_9719 [mitochondria] → 9 acetyl-CoA [mitochondria] + 4 FADH2 [mitochondria] + 8 H+ [mitochondria] + 8 NADH [mitochondria]. (No3), no gene assigned.
- 6.62933e-06 prot_P40939 [peroxisome] + pmet_HMR_9719 [mitochondria] → 9 acetyl-CoA [mitochondria] + 4 FADH2 [mitochondria] + 8 H+ [mitochondria] + 8 NADH [mitochondria]. (No4), no gene assigned.
- 0.000123457 prot_P28330 [peroxisome] + pmet_HMR_9719 [mitochondria] → 9 acetyl-CoA [mitochondria] + 4 FADH2 [mitochondria] + 8 H+ [mitochondria] + 8 NADH [mitochondria]. (No5), no gene assigned.
- 1.44676e-05 prot_P11310 [peroxisome] + pmet_HMR_9719 [mitochondria] → 9 acetyl-CoA [mitochondria] + 4 FADH2 [mitochondria] + 8 H+ [mitochondria] + 8 NADH [mitochondria]. (No6), no gene assigned.
- 4.90167e-08 prot_P30084 [peroxisome] + pmet_HMR_9719 [mitochondria] → 9 acetyl-CoA [mitochondria] + 4 FADH2 [mitochondria] + 8 H+ [mitochondria] + 8 NADH [mitochondria]. (No7), no gene assigned.
- 1.87688e-05 prot_P55084 [peroxisome] + pmet_HMR_9719 [mitochondria] → 9 acetyl-CoA [mitochondria] + 4 FADH2 [mitochondria] + 8 H+ [mitochondria] + 8 NADH [mitochondria]. (No8), no gene assigned.
- 1.52877e-07 prot_Q16836 [peroxisome] + pmet_HMR_9719 [mitochondria] → 9 acetyl-CoA [mitochondria] + 4 FADH2 [mitochondria] + 8 H+ [mitochondria] + 8 NADH [mitochondria]. (No9), no gene assigned.
- 1.87688e-05 prot_P42765 [peroxisome] + pmet_HMR_9719 [mitochondria] → 9 acetyl-CoA [mitochondria] + 4 FADH2 [mitochondria] + 8 H+ [mitochondria] + 8 NADH [mitochondria]. (No10), no gene assigned.
- 2.86369e-08 prot_Q9H845 [peroxisome] + pmet_HMR_9719 [mitochondria] → 9 acetyl-CoA [mitochondria] + 4 FADH2 [mitochondria] + 8 H+ [mitochondria] + 8 NADH [mitochondria]. (No11), no gene assigned.
- 1.87688e-05 prot_P09110 [peroxisome] + pmet_HMR_3427 [mitochondria] → 10 acetyl-CoA [mitochondria] + 5 FADH2 [mitochondria] + 9 H+ [mitochondria] + 9 NADH [mitochondria]. (No1), no gene assigned.
- 1.34745e-05 prot_Q99714 [peroxisome] + pmet_HMR_3427 [mitochondria] → 10 acetyl-CoA [mitochondria] + 5 FADH2 [mitochondria] + 9 H+ [mitochondria] + 9 NADH [mitochondria]. (No2), no gene assigned.
- 6.82501e-06 prot_P49748 [peroxisome] + pmet_HMR_3427 [mitochondria] → 10 acetyl-CoA [mitochondria] + 5 FADH2 [mitochondria] + 9 H+ [mitochondria] + 9 NADH [mitochondria]. (No3), no gene assigned.
- 6.62933e-06 prot_P40939 [peroxisome] + pmet_HMR_3427 [mitochondria] → 10 acetyl-CoA [mitochondria] + 5 FADH2 [mitochondria] + 9 H+ [mitochondria] + 9 NADH [mitochondria]. (No4), no gene assigned.
- 0.000123457 prot_P28330 [peroxisome] + pmet_HMR_3427 [mitochondria] → 10 acetyl-CoA [mitochondria] + 5 FADH2 [mitochondria] + 9 H+ [mitochondria] + 9 NADH [mitochondria]. (No5), no gene assigned.
- 1.44676e-05 prot_P11310 [peroxisome] + pmet_HMR_3427 [mitochondria] → 10 acetyl-CoA [mitochondria] + 5 FADH2 [mitochondria] + 9 H+ [mitochondria] + 9 NADH [mitochondria]. (No6), no gene assigned.
- 4.90167e-08 prot_P30084 [peroxisome] + pmet_HMR_3427 [mitochondria] → 10 acetyl-CoA [mitochondria] + 5 FADH2 [mitochondria] + 9 H+ [mitochondria] + 9 NADH [mitochondria]. (No7), no gene assigned.
- 1.87688e-05 prot_P55084 [peroxisome] + pmet_HMR_3427 [mitochondria] → 10 acetyl-CoA [mitochondria] + 5 FADH2 [mitochondria] + 9 H+ [mitochondria] + 9 NADH [mitochondria]. (No8), no gene assigned.
- 1.52877e-07 prot_Q16836 [peroxisome] + pmet_HMR_3427 [mitochondria] → 10 acetyl-CoA [mitochondria] + 5 FADH2 [mitochondria] + 9 H+ [mitochondria] + 9 NADH [mitochondria]. (No9), no gene assigned.
- 1.87688e-05 prot_P42765 [peroxisome] + pmet_HMR_3427 [mitochondria] → 10 acetyl-CoA [mitochondria] + 5 FADH2 [mitochondria] + 9 H+ [mitochondria] + 9 NADH [mitochondria]. (No10), no gene assigned.
- 2.86369e-08 prot_Q9H845 [peroxisome] + pmet_HMR_3427 [mitochondria] → 10 acetyl-CoA [mitochondria] + 5 FADH2 [mitochondria] + 9 H+ [mitochondria] + 9 NADH [mitochondria]. (No11), no gene assigned.
- 1.87688e-05 prot_P09110 [peroxisome] + pmet_HMR_3428 [mitochondria] → 10 acetyl-CoA [mitochondria] + 4 FADH2 [mitochondria] + 9 H+ [mitochondria] + 9 NADH [mitochondria]. (No1), no gene assigned.
- 1.34745e-05 prot_Q99714 [peroxisome] + pmet_HMR_3428 [mitochondria] → 10 acetyl-CoA [mitochondria] + 4 FADH2 [mitochondria] + 9 H+ [mitochondria] + 9 NADH [mitochondria]. (No2), no gene assigned.
- 6.82501e-06 prot_P49748 [peroxisome] + pmet_HMR_3428 [mitochondria] → 10 acetyl-CoA [mitochondria] + 4 FADH2 [mitochondria] + 9 H+ [mitochondria] + 9 NADH [mitochondria]. (No3), no gene assigned.
- 6.62933e-06 prot_P40939 [peroxisome] + pmet_HMR_3428 [mitochondria] → 10 acetyl-CoA [mitochondria] + 4 FADH2 [mitochondria] + 9 H+ [mitochondria] + 9 NADH [mitochondria]. (No4), no gene assigned.
- 0.000123457 prot_P28330 [peroxisome] + pmet_HMR_3428 [mitochondria] → 10 acetyl-CoA [mitochondria] + 4 FADH2 [mitochondria] + 9 H+ [mitochondria] + 9 NADH [mitochondria]. (No5), no gene assigned.
- 1.44676e-05 prot_P11310 [peroxisome] + pmet_HMR_3428 [mitochondria] → 10 acetyl-CoA [mitochondria] + 4 FADH2 [mitochondria] + 9 H+ [mitochondria] + 9 NADH [mitochondria]. (No6), no gene assigned.
- 4.90167e-08 prot_P30084 [peroxisome] + pmet_HMR_3428 [mitochondria] → 10 acetyl-CoA [mitochondria] + 4 FADH2 [mitochondria] + 9 H+ [mitochondria] + 9 NADH [mitochondria]. (No7), no gene assigned.
- 1.87688e-05 prot_P55084 [peroxisome] + pmet_HMR_3428 [mitochondria] → 10 acetyl-CoA [mitochondria] + 4 FADH2 [mitochondria] + 9 H+ [mitochondria] + 9 NADH [mitochondria]. (No8), no gene assigned.
- 1.52877e-07 prot_Q16836 [peroxisome] + pmet_HMR_3428 [mitochondria] → 10 acetyl-CoA [mitochondria] + 4 FADH2 [mitochondria] + 9 H+ [mitochondria] + 9 NADH [mitochondria]. (No9), no gene assigned.
- 1.87688e-05 prot_P42765 [peroxisome] + pmet_HMR_3428 [mitochondria] → 10 acetyl-CoA [mitochondria] + 4 FADH2 [mitochondria] + 9 H+ [mitochondria] + 9 NADH [mitochondria]. (No10), no gene assigned.
- 2.86369e-08 prot_Q9H845 [peroxisome] + pmet_HMR_3428 [mitochondria] → 10 acetyl-CoA [mitochondria] + 4 FADH2 [mitochondria] + 9 H+ [mitochondria] + 9 NADH [mitochondria]. (No11), no gene assigned.
- 1.87688e-05 prot_P09110 [peroxisome] + pmet_HMR_3429 [mitochondria] → 11 acetyl-CoA [mitochondria] + 5 FADH2 [mitochondria] + 10 H+ [mitochondria] + 10 NADH [mitochondria]. (No1), no gene assigned.
- 1.34745e-05 prot_Q99714 [peroxisome] + pmet_HMR_3429 [mitochondria] → 11 acetyl-CoA [mitochondria] + 5 FADH2 [mitochondria] + 10 H+ [mitochondria] + 10 NADH [mitochondria]. (No2), no gene assigned.
- 6.82501e-06 prot_P49748 [peroxisome] + pmet_HMR_3429 [mitochondria] → 11 acetyl-CoA [mitochondria] + 5 FADH2 [mitochondria] + 10 H+ [mitochondria] + 10 NADH [mitochondria]. (No3), no gene assigned.
- 6.62933e-06 prot_P40939 [peroxisome] + pmet_HMR_3429 [mitochondria] → 11 acetyl-CoA [mitochondria] + 5 FADH2 [mitochondria] + 10 H+ [mitochondria] + 10 NADH [mitochondria]. (No4), no gene assigned.
- 0.000123457 prot_P28330 [peroxisome] + pmet_HMR_3429 [mitochondria] → 11 acetyl-CoA [mitochondria] + 5 FADH2 [mitochondria] + 10 H+ [mitochondria] + 10 NADH [mitochondria]. (No5), no gene assigned.
- 1.44676e-05 prot_P11310 [peroxisome] + pmet_HMR_3429 [mitochondria] → 11 acetyl-CoA [mitochondria] + 5 FADH2 [mitochondria] + 10 H+ [mitochondria] + 10 NADH [mitochondria]. (No6), no gene assigned.
- 4.90167e-08 prot_P30084 [peroxisome] + pmet_HMR_3429 [mitochondria] → 11 acetyl-CoA [mitochondria] + 5 FADH2 [mitochondria] + 10 H+ [mitochondria] + 10 NADH [mitochondria]. (No7), no gene assigned.
- 1.87688e-05 prot_P55084 [peroxisome] + pmet_HMR_3429 [mitochondria] → 11 acetyl-CoA [mitochondria] + 5 FADH2 [mitochondria] + 10 H+ [mitochondria] + 10 NADH [mitochondria]. (No8), no gene assigned.
- 1.52877e-07 prot_Q16836 [peroxisome] + pmet_HMR_3429 [mitochondria] → 11 acetyl-CoA [mitochondria] + 5 FADH2 [mitochondria] + 10 H+ [mitochondria] + 10 NADH [mitochondria]. (No9), no gene assigned.
- 1.87688e-05 prot_P42765 [peroxisome] + pmet_HMR_3429 [mitochondria] → 11 acetyl-CoA [mitochondria] + 5 FADH2 [mitochondria] + 10 H+ [mitochondria] + 10 NADH [mitochondria]. (No10), no gene assigned.
- 2.86369e-08 prot_Q9H845 [peroxisome] + pmet_HMR_3429 [mitochondria] → 11 acetyl-CoA [mitochondria] + 5 FADH2 [mitochondria] + 10 H+ [mitochondria] + 10 NADH [mitochondria]. (No11), no gene assigned.
- 1.87688e-05 prot_P09110 [peroxisome] + pmet_HMR_3430 [mitochondria] → 11 acetyl-CoA [mitochondria] + 4 FADH2 [mitochondria] + 10 H+ [mitochondria] + 10 NADH [mitochondria]. (No1), no gene assigned.
- 1.34745e-05 prot_Q99714 [peroxisome] + pmet_HMR_3430 [mitochondria] → 11 acetyl-CoA [mitochondria] + 4 FADH2 [mitochondria] + 10 H+ [mitochondria] + 10 NADH [mitochondria]. (No2), no gene assigned.
- 6.82501e-06 prot_P49748 [peroxisome] + pmet_HMR_3430 [mitochondria] → 11 acetyl-CoA [mitochondria] + 4 FADH2 [mitochondria] + 10 H+ [mitochondria] + 10 NADH [mitochondria]. (No3), no gene assigned.
- 6.62933e-06 prot_P40939 [peroxisome] + pmet_HMR_3430 [mitochondria] → 11 acetyl-CoA [mitochondria] + 4 FADH2 [mitochondria] + 10 H+ [mitochondria] + 10 NADH [mitochondria]. (No4), no gene assigned.
- 0.000123457 prot_P28330 [peroxisome] + pmet_HMR_3430 [mitochondria] → 11 acetyl-CoA [mitochondria] + 4 FADH2 [mitochondria] + 10 H+ [mitochondria] + 10 NADH [mitochondria]. (No5), no gene assigned.
- 1.44676e-05 prot_P11310 [peroxisome] + pmet_HMR_3430 [mitochondria] → 11 acetyl-CoA [mitochondria] + 4 FADH2 [mitochondria] + 10 H+ [mitochondria] + 10 NADH [mitochondria]. (No6), no gene assigned.
- 4.90167e-08 prot_P30084 [peroxisome] + pmet_HMR_3430 [mitochondria] → 11 acetyl-CoA [mitochondria] + 4 FADH2 [mitochondria] + 10 H+ [mitochondria] + 10 NADH [mitochondria]. (No7), no gene assigned.
- 1.87688e-05 prot_P55084 [peroxisome] + pmet_HMR_3430 [mitochondria] → 11 acetyl-CoA [mitochondria] + 4 FADH2 [mitochondria] + 10 H+ [mitochondria] + 10 NADH [mitochondria]. (No8), no gene assigned.
- 1.52877e-07 prot_Q16836 [peroxisome] + pmet_HMR_3430 [mitochondria] → 11 acetyl-CoA [mitochondria] + 4 FADH2 [mitochondria] + 10 H+ [mitochondria] + 10 NADH [mitochondria]. (No9), no gene assigned.
- 1.87688e-05 prot_P42765 [peroxisome] + pmet_HMR_3430 [mitochondria] → 11 acetyl-CoA [mitochondria] + 4 FADH2 [mitochondria] + 10 H+ [mitochondria] + 10 NADH [mitochondria]. (No10), no gene assigned.
- 2.86369e-08 prot_Q9H845 [peroxisome] + pmet_HMR_3430 [mitochondria] → 11 acetyl-CoA [mitochondria] + 4 FADH2 [mitochondria] + 10 H+ [mitochondria] + 10 NADH [mitochondria]. (No11), no gene assigned.
- 1.87688e-05 prot_P09110 [peroxisome] + pmet_HMR_3431 [mitochondria] → 10 acetyl-CoA [mitochondria] + 6 FADH2 [mitochondria] + 9 H+ [mitochondria] + 9 NADH [mitochondria]. (No1), no gene assigned.
- 1.34745e-05 prot_Q99714 [peroxisome] + pmet_HMR_3431 [mitochondria] → 10 acetyl-CoA [mitochondria] + 6 FADH2 [mitochondria] + 9 H+ [mitochondria] + 9 NADH [mitochondria]. (No2), no gene assigned.
- 6.82501e-06 prot_P49748 [peroxisome] + pmet_HMR_3431 [mitochondria] → 10 acetyl-CoA [mitochondria] + 6 FADH2 [mitochondria] + 9 H+ [mitochondria] + 9 NADH [mitochondria]. (No3), no gene assigned.
- 6.62933e-06 prot_P40939 [peroxisome] + pmet_HMR_3431 [mitochondria] → 10 acetyl-CoA [mitochondria] + 6 FADH2 [mitochondria] + 9 H+ [mitochondria] + 9 NADH [mitochondria]. (No4), no gene assigned.
- 0.000123457 prot_P28330 [peroxisome] + pmet_HMR_3431 [mitochondria] → 10 acetyl-CoA [mitochondria] + 6 FADH2 [mitochondria] + 9 H+ [mitochondria] + 9 NADH [mitochondria]. (No5), no gene assigned.
- 1.44676e-05 prot_P11310 [peroxisome] + pmet_HMR_3431 [mitochondria] → 10 acetyl-CoA [mitochondria] + 6 FADH2 [mitochondria] + 9 H+ [mitochondria] + 9 NADH [mitochondria]. (No6), no gene assigned.
- 4.90167e-08 prot_P30084 [peroxisome] + pmet_HMR_3431 [mitochondria] → 10 acetyl-CoA [mitochondria] + 6 FADH2 [mitochondria] + 9 H+ [mitochondria] + 9 NADH [mitochondria]. (No7), no gene assigned.
- 1.87688e-05 prot_P55084 [peroxisome] + pmet_HMR_3431 [mitochondria] → 10 acetyl-CoA [mitochondria] + 6 FADH2 [mitochondria] + 9 H+ [mitochondria] + 9 NADH [mitochondria]. (No8), no gene assigned.
- 1.52877e-07 prot_Q16836 [peroxisome] + pmet_HMR_3431 [mitochondria] → 10 acetyl-CoA [mitochondria] + 6 FADH2 [mitochondria] + 9 H+ [mitochondria] + 9 NADH [mitochondria]. (No9), no gene assigned.
- 1.87688e-05 prot_P42765 [peroxisome] + pmet_HMR_3431 [mitochondria] → 10 acetyl-CoA [mitochondria] + 6 FADH2 [mitochondria] + 9 H+ [mitochondria] + 9 NADH [mitochondria]. (No10), no gene assigned.
- 2.86369e-08 prot_Q9H845 [peroxisome] + pmet_HMR_3431 [mitochondria] → 10 acetyl-CoA [mitochondria] + 6 FADH2 [mitochondria] + 9 H+ [mitochondria] + 9 NADH [mitochondria]. (No11), no gene assigned.
- 1.87688e-05 prot_P09110 [peroxisome] + pmet_HMR_3432 [mitochondria] → 11 acetyl-CoA [mitochondria] + 7 FADH2 [mitochondria] + 10 H+ [mitochondria] + 10 NADH [mitochondria]. (No1), no gene assigned.
- 1.34745e-05 prot_Q99714 [peroxisome] + pmet_HMR_3432 [mitochondria] → 11 acetyl-CoA [mitochondria] + 7 FADH2 [mitochondria] + 10 H+ [mitochondria] + 10 NADH [mitochondria]. (No2), no gene assigned.